Glycerophospholipid metabolism in Escherichia coli O83:H1 str. NRG 857C
Subsystem of KBase model GCF_000183345.1, a genome-scale metabolic model of Escherichia coli O83:H1 str. NRG 857C. It holds 113 reactions and 24 genes.
The model file names no subsystems; reactions are grouped by the subsystem or pathway that their identifiers have in BiGG, VMH, KEGG or MetaCyc, so a group may be only a fragment of its pathway.

reaction | equation | compartment | EC | gene rule | PMID
Lysophospholipase L1 (2-acylglycerophosphoethanolamine, n-C16:1) (periplasm) | H2O + 1-Acyl-sn-glycero-3-phosphoethanolamine hexadec-9-enoyl ⇌ H+ + Glycerophosphoethanolamine + hexadecenoate | cytosol | 3.1.1.5 | NRG857_18985 | -
Lysophospholipase L2 (2-acylglycerophosphoethanolamine, n-C12:0) | H2O + 2-Acyl-sn-glycero-3-phosphoethanolamine dodecanoyl ⇌ H+ + Glycerophosphoethanolamine + ddca | cytosol | 3.1.1.5 | NRG857_18985 | -
Lysophospholipase L1 (2-acylglycerophosphoethanolamine, n-C18:1) (periplasm) | H2O + L-2-Lysophosphatidylethanolamine ⇌ H+ + Glycerophosphoethanolamine + octadecenoate | cytosol | 3.1.1.5 | NRG857_18985 | -
Lysophospholipase L2 (2-acylglycerophosphoethanolamine, n-C16:0) | H2O + 2-Acyl-sn-glycero-3-phosphoethanolamine (n-C16:0) ⇌ H+ + Palmitate + Glycerophosphoethanolamine | cytosol | 3.1.1.5 | NRG857_18985 | -
Lysophospholipase L1 (2-acylglycerophosphotidate, n-C16:0) (periplasm) | H2O + 1-hexadecanoyl-sn-glycerol 3-phosphate ⇌ 2 H+ + Glycerol-3-phosphate + Palmitate | cytosol | 3.1.1.5 | NRG857_18985 | -
Lysophospholipase L2 (2-acylglycerophosphotidate, n-C12:0) | H2O + 2-dodecanoyl-sn-glycerol 3-phosphate ⇌ 2 H+ + Glycerol-3-phosphate + ddca | cytosol | 3.1.1.5 | NRG857_18985 | -
Lysophospholipase L1 (2-acylglycerophosphotidate, n-C12:0) (periplasm) | H2O + 1-dodecanoyl-sn-glycerol 3-phosphate ⇌ H+ + Glycerol-3-phosphate + ddca | cytosol | 3.1.1.5 | NRG857_18985 | -
Lysophospholipase L2 (2-acylglycerophosphotidate, n-C18:1) | H2O + 2-octadec-11-enoyl-sn-glycerol 3-phosphate ⇌ 2 H+ + Glycerol-3-phosphate + octadecenoate | cytosol | 3.1.1.5 | NRG857_18985 | -
Lysophospholipase L1 (2-acylglycerophosphotidate, n-C18:1) (periplasm) | H2O + 1-octadec-11-enoyl-sn-glycerol 3-phosphate ⇌ 2 H+ + Glycerol-3-phosphate + octadecenoate | cytosol | 3.1.1.5 | NRG857_18985 | -
sn-Glycerol-3-phosphate:NADP+ 2-oxidoreductase | NADP + Glycerol-3-phosphate ⇌ NADPH + H+ + Glycerone-phosphate | cytosol | 1.1.1.94 | NRG857_17950 | -
sn-Glycerol-3-phosphate:NAD+ 2-oxidoreductase | NAD + Glycerol-3-phosphate ⇌ NADH + H+ + Glycerone-phosphate | cytosol | 1.1.1.8, 1.1.1.94 | NRG857_17950 | -
sn-Glycerol-3-phosphate:(acceptor) 2-oxidoreductase | FAD + H+ + Glycerol-3-phosphate ⇌ Glycerone-phosphate + FADH2 | cytosol | 1.1.5.3, 1.1.99.5 | NRG857_11365 or NRG857_16955 or NRG857_11360 | -
glycerol-3-phosphate acyltransferase (C18:0) | H+ + Glycerol-3-phosphate + Octadecanoyl-ACP → ACP + 1-octadecanoyl-sn-glycerol 3-phosphate | cytosol | 2.3.1.15 | NRG857_20195 or (NRG857_15235 and NRG857_05255) | -
Lysophospholipase L1 (2-acylglycerophosphotidate, n-C18:0) (periplasm) | H2O + 1-octadecanoyl-sn-glycerol 3-phosphate ⇌ H+ + Glycerol-3-phosphate + ocdca | cytosol | 3.1.1.5 | NRG857_18985 | -
Phosphatidylglycerol synthase (n-C16:0) | Glycerol-3-phosphate + CDP-1,2-dihexadecanoylglycerol ⇌ CMP + Phosphatidylglycerophosphate dihexadecanoyl | cytosol | 2.7.8.5 | NRG857_09550 and NRG857_06970 | -
phosphatidylglycerol phosphate phosphatase (n-C16:0) | H2O + Phosphatidylglycerophosphate dihexadecanoyl → Phosphate + H+ + Phosphatidylglycerol dihexadecanoyl | cytosol | 3.1.3.27 | NRG857_01965 or NRG857_06570 | -
Phosphatidylglycerol synthase (n-C18:1) | Glycerol-3-phosphate + CDP-1,2-dioctadec-11-enoylglycerol ⇌ CMP + Phosphatidylglycerophosphate dioctadec-11-enoyl | cytosol | 2.7.8.5 | NRG857_09550 and NRG857_06970 | -
phosphatidylglycerol phosphate phosphatase (n-C18:1) | H2O + Phosphatidylglycerophosphate dioctadec-11-enoyl → Phosphate + H+ + Phosphatidylglycerol dioctadec-11-enoyl | cytosol | 3.1.3.27 | NRG857_01965 or NRG857_06570 | -
Lysophospholipase L2 (2-acylglycerophosphotidate, n-C18:0) | H2O + 2-octadecanoyl-sn-glycerol 3-phosphate ⇌ 2 H+ + Glycerol-3-phosphate + ocdca | cytosol | 3.1.1.5 | NRG857_18985 | -
Lysophospholipase L2 (2-acylglycerophosphotidate, n-C16:1) | H2O + 2-hexadec-9-enoyl-sn-glycerol 3-phosphate ⇌ 2 H+ + Glycerol-3-phosphate + hexadecenoate | cytosol | 3.1.1.5 | NRG857_18985 | -
glycerol-3-phosphate acyltransferase (C12:0) | Glycerol-3-phosphate + Dodecanoyl-ACP → ACP + 1-dodecanoyl-sn-glycerol 3-phosphate | cytosol | 2.3.1.15 | NRG857_20195 or (NRG857_15235 and NRG857_05255) | -
1-tetradecanoyl-sn-glycerol 3-phosphate O-acyltransferase (n-C12:0) | H+ + Dodecanoyl-ACP + 1-dodecanoyl-sn-glycerol 3-phosphate → ACP + 1,2-didodecanoyl-sn-glycerol 3-phosphate | cytosol | 2.3.1.51 | NRG857_14995 | -
CDP-diacylglycerol synthetase (n-C12:0) | CTP + 1,2-didodecanoyl-sn-glycerol 3-phosphate ⇌ PPi + H+ + CDP-1,2-didodecanoylglycerol | cytosol | 2.7.7.41 | NRG857_00895 and NRG857_06975 | -
Phosphatidylserine syntase (n-C12:0) | L-Serine + CDP-1,2-didodecanoylglycerol → CMP + 2 H+ + phosphatidylserine didodecanoyl | cytosol | 2.7.8.8 | NRG857_12840 | -
Phosphatidylserine decarboxylase (n-C12:0) | 2 H+ + phosphatidylserine didodecanoyl ⇌ CO2 + phosphatidylethanolamine didodecanoyl | cytosol | 4.1.1.65 | NRG857_21160 | -
CDP-Diacylglycerol pyrophostatase (n-C12:0) | H2O + CDP-1,2-didodecanoylglycerol → CMP + H+ + 1,2-didodecanoyl-sn-glycerol 3-phosphate | cytosol | 3.6.1.26 | NRG857_19560 | -
diacylglycerol kinase (n-C12:0) | ATP + 1,2-Diacyl-sn-glycerol didodecanoyl ⇌ ADP + 1,2-didodecanoyl-sn-glycerol 3-phosphate | cytosol | 2.7.1.107 | NRG857_20200 | -
Phosphatidylglycerol synthase (n-C12:0) | Glycerol-3-phosphate + CDP-1,2-didodecanoylglycerol ⇌ CMP + Phosphatidylglycerophosphate didodecanoyl | cytosol | 2.7.8.5 | NRG857_09550 and NRG857_06970 | -
phosphatidylglycerol phosphate phosphatase (n-C14:0) | H2O + Phosphatidylglycerophosphate didodecanoyl → Phosphate + H+ + Phosphatidylglycerol didodecanoyl | cytosol | 3.1.3.27 | NRG857_01965 or NRG857_06570 | -
Phosphatidylglycerol synthase (n-C18:0) | Glycerol-3-phosphate + CDP-1,2-dioctadecanoylglycerol ⇌ CMP + Phosphatidylglycerophosphate dioctadecanoyl | cytosol | 2.7.8.5 | NRG857_09550 and NRG857_06970 | -
phosphatidylglycerol phosphate phosphatase (n-C18:0) | H2O + Phosphatidylglycerophosphate dioctadecanoyl → Phosphate + H+ + Phosphatidylglycerol dioctadecanoyl | cytosol | 3.1.3.27 | NRG857_01965 or NRG857_06570 | -
Lysophospholipase L2 (2-acylglycerophosphotidate, n-C16:0) | H2O + 2-hexadecanoyl-sn-glycerol 3-phosphate ⇌ 2 H+ + Glycerol-3-phosphate + Palmitate | cytosol | 3.1.1.5 | NRG857_18985 | -
glycerol-3-phosphate acyltransferase (C14:0) | Glycerol-3-phosphate + Myristoyl-ACP → ACP + 1-tetradecanoyl-sn-glycerol 3-phosphate | cytosol | 2.3.1.15 | NRG857_20195 or (NRG857_15235 and NRG857_05255) | -
1-tetradecanoyl-sn-glycerol 3-phosphate O-acyltransferase (n-C14:0) | H+ + Myristoyl-ACP + 1-tetradecanoyl-sn-glycerol 3-phosphate → ACP + 1,2-ditetradecanoyl-sn-glycerol 3-phosphate | cytosol | 2.3.1.51 | NRG857_14995 | -
CDP-diacylglycerol synthetase (n-C14:0) | CTP + 1,2-ditetradecanoyl-sn-glycerol 3-phosphate ⇌ PPi + H+ + CDP-1,2-ditetradecanoylglycerol | cytosol | 2.7.7.41 | NRG857_00895 and NRG857_06975 | -
Phosphatidylserine syntase (n-C14:0) | L-Serine + CDP-1,2-ditetradecanoylglycerol → CMP + 2 H+ + phosphatidylserine ditetradecanoyl | cytosol | 2.7.8.8 | NRG857_12840 | -
Phosphatidylserine decarboxylase (n-C14:0) | 2 H+ + phosphatidylserine ditetradecanoyl ⇌ CO2 + phosphatidylethanolamine ditetradecanoyl | cytosol | 4.1.1.65 | NRG857_21160 | -
CDP-Diacylglycerol pyrophostatase (n-C14:0) | H2O + CDP-1,2-ditetradecanoylglycerol → CMP + H+ + 1,2-ditetradecanoyl-sn-glycerol 3-phosphate | cytosol | 3.6.1.26 | NRG857_19560 | -
diacylglycerol kinase (n-C14:0) | ATP + 1,2-Diacyl-sn-glycerol ditetradecanoyl ⇌ ADP + 1,2-ditetradecanoyl-sn-glycerol 3-phosphate | cytosol | 2.7.1.107 | NRG857_20200 | -
Phosphatidylglycerol synthase (n-C14:0) | Glycerol-3-phosphate + CDP-1,2-ditetradecanoylglycerol ⇌ CMP + Phosphatidylglycerophosphate ditetradecanoyl | cytosol | 2.7.8.5 | NRG857_09550 and NRG857_06970 | -
phosphatidylglycerol phosphate phosphatase (n-C14:0) | H2O + Phosphatidylglycerophosphate ditetradecanoyl → Phosphate + H+ + Phosphatidylglycerol ditetradecanoyl | cytosol | 3.1.3.27 | NRG857_01965 or NRG857_06570 | -
Lysophospholipase L1 (2-acylglycerophosphotidate, n-C14:0) (periplasm) | H2O + 1-tetradecanoyl-sn-glycerol 3-phosphate ⇌ H+ + Glycerol-3-phosphate + Myristic acid | cytosol | 3.1.1.5 | NRG857_18985 | -
glycerol-3-phosphate acyltransferase (C18:1) | 2 H+ + Glycerol-3-phosphate + Octadecenoyl-ACP → ACP + 1-octadec-11-enoyl-sn-glycerol 3-phosphate | cytosol | 2.3.1.15 | NRG857_20195 or (NRG857_15235 and NRG857_05255) | -
1-octadec-7-enoyl-sn-glycerol 3-phosphate O-acyltransferase (n-C18:1) | H+ + Octadecenoyl-ACP + 1-octadec-11-enoyl-sn-glycerol 3-phosphate → ACP + 1,2-dioctadec-11-enoyl-sn-glycerol 3-phosphate | cytosol | 2.3.1.51 | NRG857_14995 | -
diacylglycerol kinase (n-C18:1) | ATP + 1,2-Diacyl-sn-glycerol dioctadec-11-enoyl ⇌ ADP + 1,2-dioctadec-11-enoyl-sn-glycerol 3-phosphate | cytosol | 2.7.1.107 | NRG857_20200 | -
CDP-diacylglycerol synthetase (n-C18:1) | CTP + 1,2-dioctadec-11-enoyl-sn-glycerol 3-phosphate ⇌ PPi + H+ + CDP-1,2-dioctadec-11-enoylglycerol | cytosol | 2.7.7.41 | NRG857_00895 and NRG857_06975 | -
CDP-Diacylglycerol pyrophostatase (n-C18:1) | H2O + CDP-1,2-dioctadec-11-enoylglycerol → CMP + H+ + 1,2-dioctadec-11-enoyl-sn-glycerol 3-phosphate | cytosol | 3.6.1.26 | NRG857_19560 | -
Phosphatidylserine syntase (n-C18:1) | L-Serine + CDP-1,2-dioctadec-11-enoylglycerol → CMP + 2 H+ + phosphatidylserine dioctadec-11-enoyl | cytosol | 2.7.8.8 | NRG857_12840 | -
Phosphatidylserine decarboxylase (n-C18:1) | 2 H+ + phosphatidylserine dioctadec-11-enoyl ⇌ CO2 + phosphatidylethanolamine dioctadec-11-enoyl | cytosol | 4.1.1.65 | NRG857_21160 | -
Phosphatidylglycerol synthase (n-C14:1) | Glycerol-3-phosphate + CDP-1,2-ditetradec-7-enoylglycerol ⇌ CMP + Phosphatidylglycerophosphate ditetradec-7-enoyl | cytosol | 2.7.8.5 | NRG857_09550 and NRG857_06970 | -
phosphatidylglycerol phosphate phosphatase (n-C14:1) | H2O + Phosphatidylglycerophosphate ditetradec-7-enoyl → Phosphate + H+ + Phosphatidylglycerol ditetradec-7-enoyl | cytosol | 3.1.3.27 | NRG857_01965 or NRG857_06570 | -
CTP:sn-glycerol-3-phosphate cytidylyltransferase | CTP + Glycerol-3-phosphate ⇌ PPi + CDPglycerol | cytosol | 2.7.7.39 | NRG857_14640 | -
Lysophospholipase L2 (2-acylglycerophosphotidate, n-C14:0) | H2O + 2-tetradecanoyl-sn-glycerol 3-phosphate ⇌ 2 H+ + Glycerol-3-phosphate + Myristic acid | cytosol | 3.1.1.5 | NRG857_18985 | -
glycerol-3-phosphate acyltransferase (C14:1) | 2 H+ + Glycerol-3-phosphate + Tetradecenoyl-ACP → ACP + 1-tetradec-7-enoyl-sn-glycerol 3-phosphate | cytosol | 2.3.1.15 | NRG857_20195 or (NRG857_15235 and NRG857_05255) | -
Lysophospholipase L1 (2-acylglycerophosphotidate, n-C14:1) (periplasm) | H2O + 1-tetradec-7-enoyl-sn-glycerol 3-phosphate → 2 H+ + Glycerol-3-phosphate + tetradecenoate | cytosol | 3.1.1.5 | NRG857_18985 | -
glycerol-3-phosphate acyltransferase (C16:1) | 2 H+ + Glycerol-3-phosphate + Hexadecenoyl-ACP → ACP + 1-hexadec-9-enoyl-sn-glycerol 3-phosphate | cytosol | 2.3.1.15 | NRG857_20195 or (NRG857_15235 and NRG857_05255) | -
1-hexadec-7-enoyl-sn-glycerol 3-phosphate O-acyltransferase (n-C16:1) | H+ + Hexadecenoyl-ACP + 1-hexadec-9-enoyl-sn-glycerol 3-phosphate → ACP + 1,2-dihexadec-9-enoyl-sn-glycerol 3-phosphate | cytosol | 2.3.1.51 | NRG857_14995 | -
CDP-diacylglycerol synthetase (n-C16:1) | CTP + 1,2-dihexadec-9-enoyl-sn-glycerol 3-phosphate ⇌ PPi + H+ + CDP-1,2-dihexadec-9-enoylglycerol | cytosol | 2.7.7.41 | NRG857_00895 and NRG857_06975 | -
Phosphatidylserine syntase (n-C16:1) | L-Serine + CDP-1,2-dihexadec-9-enoylglycerol → CMP + 2 H+ + phosphatidylserine dihexadec-9-enoyl | cytosol | 2.7.8.8 | NRG857_12840 | -
Phosphatidylserine decarboxylase (n-C16:1) | 2 H+ + phosphatidylserine dihexadec-9-enoyl ⇌ CO2 + phosphatidylethanolamine dihexadec-9enoyl | cytosol | 4.1.1.65 | NRG857_21160 | -
CDP-Diacylglycerol pyrophostatase (n-C16:1) | H2O + CDP-1,2-dihexadec-9-enoylglycerol → CMP + H+ + 1,2-dihexadec-9-enoyl-sn-glycerol 3-phosphate | cytosol | 3.6.1.26 | NRG857_19560 | -
diacylglycerol kinase (n-C16:1) | ATP + 1,2-Diacyl-sn-glycerol dihexadec-9-enoyl ⇌ ADP + 1,2-dihexadec-9-enoyl-sn-glycerol 3-phosphate | cytosol | 2.7.1.107 | NRG857_20200 | -
Phosphatidylglycerol synthase (n-C16:1) | Glycerol-3-phosphate + CDP-1,2-dihexadec-9-enoylglycerol ⇌ CMP + Phosphatidylglycerophosphate dihexadec-9-enoyl | cytosol | 2.7.8.5 | NRG857_09550 and NRG857_06970 | -
phosphatidylglycerol phosphate phosphatase (n-C16:1) | H2O + Phosphatidylglycerophosphate dihexadec-9-enoyl → Phosphate + H+ + Phosphatidylglycerol dihexadec-9-enoyl | cytosol | 3.1.3.27 | NRG857_01965 or NRG857_06570 | -
Lysophospholipase L1 (2-acylglycerophosphotidate, n-C16:1) (periplasm) | H2O + 1-hexadec-9-enoyl-sn-glycerol 3-phosphate ⇌ 2 H+ + Glycerol-3-phosphate + hexadecenoate | cytosol | 3.1.1.5 | NRG857_18985 | -
glycerol-3-phosphate acyltransferase (C16:0) | 2 H+ + Glycerol-3-phosphate + Palmitoyl-ACP → ACP + 1-hexadecanoyl-sn-glycerol 3-phosphate | cytosol | 2.3.1.15 | NRG857_20195 or (NRG857_15235 and NRG857_05255) | -
1-hexadecanoyl-sn-glycerol 3-phosphate O-acyltransferase (n-C16:0) | H+ + Palmitoyl-ACP + 1-hexadecanoyl-sn-glycerol 3-phosphate → ACP + 1,2-dihexadecanoyl-sn-glycerol 3-phosphate | cytosol | 2.3.1.51 | NRG857_14995 | -
diacylglycerol kinase (n-C16:0) | ATP + 1,2-Diacyl-sn-glycerol dihexadecanoyl ⇌ ADP + 1,2-dihexadecanoyl-sn-glycerol 3-phosphate | cytosol | 2.7.1.107 | NRG857_20200 | -
CDP-diacylglycerol synthetase (n-C16:0) | CTP + 1,2-dihexadecanoyl-sn-glycerol 3-phosphate ⇌ PPi + H+ + CDP-1,2-dihexadecanoylglycerol | cytosol | 2.7.7.41 | NRG857_00895 and NRG857_06975 | -
CDP-Diacylglycerol pyrophostatase (n-C16:0) | H2O + CDP-1,2-dihexadecanoylglycerol → CMP + H+ + 1,2-dihexadecanoyl-sn-glycerol 3-phosphate | cytosol | 3.6.1.26 | NRG857_19560 | -
Phosphatidylserine syntase (n-C16:0) | L-Serine + CDP-1,2-dihexadecanoylglycerol → CMP + 2 H+ + phosphatidylserine dihexadecanoyl | cytosol | 2.7.8.8 | NRG857_12840 | -
Phosphatidylserine decarboxylase (n-C16:0) | 2 H+ + phosphatidylserine dihexadecanoyl ⇌ CO2 + phosphatidylethanolamine dihexadecanoyl | cytosol | 4.1.1.65 | NRG857_21160 | -
Lysophospholipase L1 (2-acylglycerophosphoglycerol, n-C16:1) (periplasm) | H2O + 1-Acyl-sn-glycero-3-phosphoglycerol hexadec-9-enoyl ⇌ H+ + Glycerophosphoglycerol + hexadecenoate | cytosol | 3.1.1.5 | NRG857_18985 | -
Glycerophosphodiester phosphodiesterase (Glycerophosphoglycerol) | H2O + Glycerophosphoglycerol → H+ + Glycerol-3-phosphate + Glycerol | cytosol | 3.1.4.46 | NRG857_17100 or NRG857_11350 | -
Lysophospholipase L2 (2-acylglycerophosphoglycerol, n-C12:0) | H2O + 2-Acyl-sn-glycero-3-phosphoglycerol dodecanoyl ⇌ H+ + ddca + Glycerophosphoglycerol | cytosol | 3.1.1.5 | NRG857_18985 | -
Lysophospholipase L1 (2-acylglycerophosphoethanolamine, n-C12:0) (periplasm) | H2O + 1-Acyl-sn-glycero-3-phosphoethanolamine dodecanoyl ⇌ H+ + Glycerophosphoethanolamine + ddca | cytosol | 3.1.1.5 | NRG857_18985 | -
Lysophospholipase L2 (2-acylglycerophosphoethanolamine, n-C18:1) | H2O + 2-Acyl-sn-glycero-3-phosphoethanolamine octadec-11-enoyl ⇌ H+ + Glycerophosphoethanolamine + octadecenoate | cytosol | 3.1.1.5 | NRG857_18985 | -
Lysophospholipase L2 (2-acylglycerophosphoethanolamine, n-C14:0) | H2O + 2-Acyl-sn-glycero-3-phosphoethanolamine tetradecanoyl ⇌ H+ + Glycerophosphoethanolamine + Myristic acid | cytosol | 3.1.1.5 | NRG857_18985 | -
Lysophospholipase L2 (2-acylglycerophosphoethanolamine, n-C18:0) | H2O + 2-Acyl-sn-glycero-3-phosphoethanolamine (n-C18:0) ⇌ H+ + Glycerophosphoethanolamine + ocdca | cytosol | 3.1.1.5 | NRG857_18985 | -
Lysophospholipase L1 (2-acylglycerophosphoethanolamine, n-C14:0) (periplasm) | H2O + 1-Acyl-sn-glycero-3-phosphoethanolamine tetradecanoyl ⇌ H+ + Glycerophosphoethanolamine + Myristic acid | cytosol | 3.1.1.5 | NRG857_18985 | -
sn-Glycero-3-phosphoethanolamine glycerophosphohydrolase | H2O + Glycerophosphoethanolamine → H+ + Glycerol-3-phosphate + Aminoethanol | cytosol | 3.1.4.2, 3.1.4.46 | NRG857_17100 or NRG857_11350 | -
ethanolamine ammonia-lyase (acetaldehyde-forming) | Aminoethanol → NH3 + Acetaldehyde | cytosol | 4.3.1.7 | NRG857_12225 or NRG857_12220 | -
Lysophospholipase L1 (2-acylglycerophosphoethanolamine, n-C16:0) (periplasm) | H2O + 1-Acyl-sn-glycero-3-phosphoethanolamine hexadecanoyl ⇌ H+ + Palmitate + Glycerophosphoethanolamine | cytosol | 3.1.1.5 | NRG857_18985 | -
Lysophospholipase L1 (2-acylglycerophosphoglycerol, n-C16:0) (periplasm) | H2O + 1-Acyl-sn-glycero-3-phosphoglycerol hexadecanoyl ⇌ H+ + Palmitate + Glycerophosphoglycerol | cytosol | 3.1.1.5 | NRG857_18985 | -
Lysophospholipase L2 (2-acylglycerophosphoglycerol, n-C16:0) | H2O + 2-Acyl-sn-glycero-3-phosphoglycerol hexadecanoyl ⇌ H+ + Palmitate + Glycerophosphoglycerol | cytosol | 3.1.1.5 | NRG857_18985 | -
Lysophospholipase L1 (2-acylglycerophosphoglycerol, n-C18:0) (periplasm) | H2O + 1-Acyl-sn-glycero-3-phosphoglycerol octadecanoyl ⇌ H+ + ocdca + Glycerophosphoglycerol | cytosol | 3.1.1.5 | NRG857_18985 | -
Lysophospholipase L2 (2-acylglycerophosphoglycerol, n-C18:0) | H2O + 2-Acyl-sn-glycero-3-phosphoglycerol octadecanoyl ⇌ H+ + ocdca + Glycerophosphoglycerol | cytosol | 3.1.1.5 | NRG857_18985 | -
Lysophospholipase L1 (2-acylglycerophosphoglycerol, n-C14:1) (periplasm) | H2O + 1-Acyl-sn-glycero-3-phosphoglycerol tetradec-7-enoyl ⇌ H+ + Glycerophosphoglycerol + tetradecenoate | cytosol | 3.1.1.5 | NRG857_18985 | -
Lysophospholipase L2 (2-acylglycerophosphoglycerol, n-C14:0) | H2O + 2-Acyl-sn-glycero-3-phosphoglycerol tetradecanoyl ⇌ H+ + Glycerophosphoglycerol + Myristic acid | cytosol | 3.1.1.5 | NRG857_18985 | -
Lysophospholipase L2 (2-acylglycerophosphoglycerol, n-C18:1) | H2O + 2-Acyl-sn-glycero-3-phosphoglycerol octadec-11-enoyl ⇌ H+ + Glycerophosphoglycerol + octadecenoate | cytosol | 3.1.1.5 | NRG857_18985 | -
Lysophospholipase L1 (2-acylglycerophosphoglycerol, n-C12:0) (periplasm) | H2O + 1-Acyl-sn-glycero-3-phosphoglycerol dodecanoyl ⇌ H+ + ddca + Glycerophosphoglycerol | cytosol | 3.1.1.5 | NRG857_18985 | -
Lysophospholipase L1 (2-acylglycerophosphoglycerol, n-C14:0) (periplasm) | H2O + 1-Acyl-sn-glycero-3-phosphoglycerol tetradecanoyl ⇌ H+ + Glycerophosphoglycerol + Myristic acid | cytosol | 3.1.1.5 | NRG857_18985 | -
Lysophospholipase L1 (2-acylglycerophosphoglycerol, n-C18:1) (periplasm) | H2O + 1-Acyl-sn-glycero-3-phosphoglycerol octadec-11-enoyl ⇌ H+ + Glycerophosphoglycerol + octadecenoate | cytosol | 3.1.1.5 | NRG857_18985 | -
Lysophospholipase L2 (2-acylglycerophosphoglycerol, n-C16:1) | H2O + 2-Acyl-sn-glycero-3-phosphoglycerol hexadec-9-enoyl ⇌ H+ + Glycerophosphoglycerol + hexadecenoate | cytosol | 3.1.1.5 | NRG857_18985 | -
Lysophospholipase L2 (2-acylglycerophosphoethanolamine, n-C16:1) | H2O + 2-Acyl-sn-glycero-3-phosphoethanolamine hexadec-9-enoyl ⇌ H+ + Glycerophosphoethanolamine + hexadecenoate | cytosol | 3.1.1.5 | NRG857_18985 | -
Lysophospholipase L1 (2-acylglycerophosphoethanolamine, n-C14:1) (periplasm) | H2O + 1-Acyl-sn-glycero-3-phosphoethanolamine tetradec-7-enoyl ⇌ H+ + Glycerophosphoethanolamine + tetradecenoate | cytosol | 3.1.1.5 | NRG857_18985 | -
1-tetradec-7-enoyl-sn-glycerol 3-phosphate O-acyltransferase (n-C14:1) | H+ + Tetradecenoyl-ACP + 1-tetradec-7-enoyl-sn-glycerol 3-phosphate → ACP + 1,2-ditetradec-7-enoyl-sn-glycerol 3-phosphate | cytosol | 2.3.1.51 | NRG857_14995 | -
diacylglycerol kinase (n-C14:1) | ATP + 1,2-Diacyl-sn-glycerol ditetradec-7-enoyl ⇌ ADP + 1,2-ditetradec-7-enoyl-sn-glycerol 3-phosphate | cytosol | 2.7.1.107 | NRG857_20200 | -
CDP-diacylglycerol synthetase (n-C14:1) | CTP + 1,2-ditetradec-7-enoyl-sn-glycerol 3-phosphate ⇌ PPi + H+ + CDP-1,2-ditetradec-7-enoylglycerol | cytosol | 2.7.7.41 | NRG857_00895 and NRG857_06975 | -
CDP-Diacylglycerol pyrophostatase (n-C14:1) | H2O + CDP-1,2-ditetradec-7-enoylglycerol → CMP + H+ + 1,2-ditetradec-7-enoyl-sn-glycerol 3-phosphate | cytosol | 3.6.1.26 | NRG857_19560 | -
Phosphatidylserine syntase (n-C14:1) | L-Serine + CDP-1,2-ditetradec-7-enoylglycerol → CMP + 2 H+ + phosphatidylserine ditetradec-7-enoyl | cytosol | 2.7.8.8 | NRG857_12840 | -
Phosphatidylserine decarboxylase (n-C14:1) | 2 H+ + phosphatidylserine ditetradec-7-enoyl ⇌ CO2 + phosphatidylethanolamine ditetradec-7-enoyl | cytosol | 4.1.1.65 | NRG857_21160 | -
1-octadecanoyl-sn-glycerol 3-phosphate O-acyltransferase (n-C18:0) | 2 H+ + Octadecanoyl-ACP + 1-octadecanoyl-sn-glycerol 3-phosphate → ACP + 1,2-dioctadecanoyl-sn-glycerol 3-phosphate | cytosol | 2.3.1.51 | NRG857_14995 | -
CDP-diacylglycerol synthetase (n-C18:0) | CTP + 1,2-dioctadecanoyl-sn-glycerol 3-phosphate ⇌ PPi + H+ + CDP-1,2-dioctadecanoylglycerol | cytosol | 2.7.7.41 | NRG857_00895 and NRG857_06975 | -
Phosphatidylserine syntase (n-C18:0) | L-Serine + CDP-1,2-dioctadecanoylglycerol → CMP + 2 H+ + phosphatidylserine dioctadecanoyl | cytosol | 2.7.8.8 | NRG857_12840 | -
Phosphatidylserine decarboxylase (n-C18:0) | 2 H+ + phosphatidylserine dioctadecanoyl ⇌ CO2 + phosphatidylethanolamine dioctadecanoyl | cytosol | 4.1.1.65 | NRG857_21160 | -
CDP-Diacylglycerol pyrophostatase (n-C18:0) | H2O + CDP-1,2-dioctadecanoylglycerol → CMP + H+ + 1,2-dioctadecanoyl-sn-glycerol 3-phosphate | cytosol | 3.6.1.26 | NRG857_19560 | -
diacylglycerol kinase (n-C18:0) | ATP + 1,2-Diacyl-sn-glycerol dioctadecanoyl ⇌ ADP + 1,2-dioctadecanoyl-sn-glycerol 3-phosphate | cytosol | 2.7.1.107 | NRG857_20200 | -
sn-Glycero-3-phosphocholine glycerophosphohydrolase | H2O + Glycerophosphocholine → H+ + Glycerol-3-phosphate + Choline | cytosol | 3.1.4.2, 3.1.4.46 | NRG857_17100 or NRG857_11350 | -
Lysophospholipase L2 (2-acylglycerophosphoglycerol, n-C14:1) | H2O + 2-Acyl-sn-glycero-3-phosphoglycerol tetradec-7-enoyl → H+ + Glycerophosphoglycerol + tetradecenoate | cytosol | 3.1.1.5 | NRG857_18985 | -
Lysophospholipase L2 (2-acylglycerophosphoethanolamine, n-C14:1) | H2O + 2-Acyl-sn-glycero-3-phosphoethanolamine tetradec-7-enoyl → H+ + Glycerophosphoethanolamine + tetradecenoate | cytosol | 3.1.1.5 | NRG857_18985 | -
Lysophospholipase L1 (2-acylglycerophosphoethanolamine, n-C18:0) (periplasm) | H2O + H+ + L-2-Lysophosphatidylethanolamine → Glycerophosphoethanolamine + ocdca | cytosol | 3.1.1.5 | NRG857_18985 | -
Lysophospholipase L2 (2-acylglycerophosphotidate, n-C14:1) | H2O + 2-tetradec-7-enoyl-sn-glycerol 3-phosphate → 2 H+ + Glycerol-3-phosphate + tetradecenoate | cytosol | 3.1.1.5 | NRG857_18985 | -